One subsystem of blankName (saracardoso/Metabolic_Models), a genome-scale metabolic model of Homo sapiens: 29 reactions and 29 genes.

- ribose-5-phosphate <=> ribulose-5-phosphate in the endoplasmic reticulum. MAR04351 (EC 5.3.1.6), encoded by RPIA. PMID 14690456, 14988808, 15234337, 2843500.
- ribose-1-phosphate => ribose-5-phosphate in the cytosol. MAR04354 (EC 5.4.2.2, 5.4.2.7), encoded by PGM1 or PGM2. PMID 14953458, 3023765, 5769188, 8050998. Closed in the default model.
- ATP + ribose-5-phosphate => AMP + H+ + PRPP in the cytosol. MAR04052 (EC 2.7.6.1), encoded by PRPS2 or PRPS1 or PRPS1L1. PMID 11101685, 7572345. Closed in the default model.
- ADP + H+ + ribose-5-phosphate <=> ATP + ribose in the cytosol. MAR04350 (EC 2.7.1.15), encoded by BABAM2 or RBKS. PMID 13295274, 17618002.
- H+ + NADH + ribose <=> NAD+ + ribitol in the cytosol. MAR04841 (EC 1.2.1.5), encoded by ALDH3B1 or ALDH3A1 or ALDH3B2 or ALDH1A3. PMID 15234337.
- ribose-5-phosphate <=> ribulose-5-phosphate in the cytosol. MAR04352 (EC 5.3.1.6), encoded by RPIA. PMID 14690456, 14988808, 15234337, 2843500.
- 2 ribulose-5-phosphate <=> 2 D-xylulose-5-phosphate in the cytosol. Ribulose 5-Phosphate 3-Epimerase (EC 5.1.3.1), encoded by RPE. PMID 4382012, 13575411.
- D-xylulose-5-phosphate + erythrose-4-phosphate <=> fructose-6-phosphate + GAP in the cytosol. MAR04404 (EC 2.2.1.1), encoded by TKTL1 or TKTL2 or TKT. PMID 234468, 2495942, 2843500, 3089282, 5141430, 7115375, 7154948, 9924800.
- GAP + sedoheptulose-7-phosphate <=> erythrose-4-phosphate + fructose-6-phosphate in the cytosol. MAR04565 (EC 2.2.1.2), encoded by TALDO1. PMID 8549825.
- D-xylulose-5-phosphate + ribose-5-phosphate <=> GAP + sedoheptulose-7-phosphate in the cytosol. MAR04501 (EC 2.2.1.1), encoded by TKTL1 or TKTL2 or TKT. PMID 13385248, 2495942.
- D-xylulose-5-phosphate => ribulose-5-phosphate in the cytosol. MAR04477 (EC 5.1.3.1), encoded by RPE or RPEL1. PMID 15234337, 234468, 2843500. Closed in the default model.
- ADP + H+ + sedoheptulose-1,7-bisphosphate => ATP + sedoheptulose-7-phosphate in the cytosol. MAR04567 (EC 2.7.1.11), encoded by PFKP or PFKL or PFKM. PMID 4084320, 4272358. Closed in the default model.
- H+ + sedoheptulose-1,7-bisphosphate + UDP => sedoheptulose-7-phosphate + UTP in the cytosol. MAR04568 (EC 2.7.1.11), encoded by PFKP or PFKL or PFKM. PMID 11945275. Closed in the default model.
- 2-deoxy-D-ribose-1-phosphate => 2-deoxy-D-ribose-5-phosphate in the cytosol. MAR04710 (EC 5.4.2.7), encoded by PGM2 or ST20. PMID 3023765. Closed in the default model.
- 2-deoxy-D-ribose-5-phosphate => acetaldehyde + GAP in the cytosol. MAR04398 (EC 4.1.2.4), encoded by DERA. PMID 4989681, 9226884. Closed in the default model.
- ATP + deoxyribose => 2-deoxy-D-ribose-5-phosphate + ADP + H+ in the cytosol. MAR08074 (EC 2.7.1.15), encoded by BABAM2 or RBKS. Closed in the default model.
- NAD+ + D-Arabitol <=> H+ + L-xylulose + NADH in the cytosol. L-Arabinitol 4-Dehydrogenase (EC 3.1.1.4), no gene assigned. PMID 16435225.
- H2O + Glycyl-Phenylalanine => glycine + phenylalanine in the cytosol. Hydrolysis of Glycylphenylalanine, no gene assigned. Closed in the default model.
- glucose-6-phosphate + NADP+ => glucono-1,5-lactone-6-phosphate + H+ + NADPH in the endoplasmic reticulum. MAR04304 (EC 1.1.1.49), encoded by G6PD. PMID 15774558, 16756494, 2753047, 4169027.
- glucono-1,5-lactone-6-phosphate + H2O => 6-phospho-D-gluconate + H+ in the endoplasmic reticulum. MAR04623 (EC 3.1.1.31), encoded by H6PD or PGLS. PMID 3858849, 3932573, 6852020, 971315.
- 6-phospho-D-gluconate + NADP+ => CO2 + NADPH + ribulose-5-phosphate in the endoplasmic reticulum. MAR04473 (EC 1.1.1.44), encoded by PGD. PMID 12398160, 1504088, 15558954, 16756494, 2753047, 3943305, 6212636, 7194116, 7225115, 7623792.
- glucono-1,5-lactone-6-phosphate + H+ + NADH <=> glucose-6-phosphate + NAD+ in the endoplasmic reticulum. MAR08653 (EC 3.1.1.31), encoded by H6PD or PGLS.
- glucono-1,5-lactone-6-phosphate + H+ + NADPH => glucose-6-phosphate + NADP+ in the cytosol. MAR04306 (EC 1.1.1.49), encoded by G6PD. PMID 15774558, 16756494, 2753047, 4169027. Closed in the default model.
- 3 glucose-6-phosphate + 3 NADP+ => 3 glucono-1,5-lactone-6-phosphate + 3 H+ + 3 NADPH in the cytosol. Glucose 6-Phosphate Dehydrogenase, encoded by G6PD. PMID 4382012, 13575411.
- glucono-1,5-lactone-6-phosphate + H2O => 6-phospho-D-gluconate + H+ in the cytosol. MAR04625 (EC 3.1.1.31), encoded by H6PD or PGLS. PMID 3858849, 3932573, 6852020, 971315.
- 6-phospho-D-gluconate + NADP+ => CO2 + NADPH + ribulose-5-phosphate in the cytosol. MAR04474 (EC 1.1.1.44), encoded by PGD. PMID 12398160, 1504088, 15558954, 16756494, 2753047, 3943305, 6212636, 7194116, 7225115, 7623792. Closed in the default model.
- 6-phospho-D-gluconate + ADP + H+ <=> ATP + D-gluconic acid in the cytosol. MAR04476 (EC 2.3.1.57), encoded by SAT1 or SAT2. PMID 10978316.
- 3 6-phospho-D-gluconate + 3 NADP+ => 3 CO2 + 3 NADPH + 3 ribulose-5-phosphate in the cytosol. Phosphogluconate Dehydrogenase (EC 1.1.1.44), encoded by PGD. PMID 4382012, 13575411.
- 3 glucono-1,5-lactone-6-phosphate + 3 H2O => 3 6-phospho-D-gluconate + 3 H+ in the cytosol. 6-Phosphogluconolactonase (EC 3.1.1.31), encoded by PGLS. PMID 4382012, 13575411.

Genes: PRPS2, PRPS1, PRPS1L1, G6PD, BABAM2, RBKS, RPIA, PGM1, PGM2, DERA, TKTL1, TKTL2, TKT, PGD, SAT1, SAT2, RPE, RPEL1, TALDO1, PFKP, PFKL, PFKM, H6PD, PGLS, ST20, ALDH3B1, ALDH3A1, ALDH3B2, ALDH1A3

Subsystem: Pentose phosphate pathway